Pathway: Porphyrin metabolism - Acetobacter pasteurianus IFO 3283-12
KEGG pathway apg00860
Organism: Acetobacter pasteurianus IFO 3283-12 (Prokaryotes > Bacteria > Alphaproteobacteria > Acetobacter)
Projected from a reference pathway through KEGG orthologs, so not all of it need apply to this organism.
Class: Metabolism > Metabolism of cofactors and vitamins

Porphyrins are a group of chemical compounds with the backbone ring structure consisting of four linked pyrrole units. Metal complexes of porphyrins, as well as those of corrinoids with the one-carbon shorter ring structure, play important biological roles. They include iron-containing heme, magnesium-containing chlorophyll, nickel-containing coenzyme F430 and cobalt-containing cobamide (such as vitamin B12 coenzyme) as shown in this map.

[Cobalamin biosynthesis, cobyrinate a,c-diamide => cobalamin (module M00122, complete in this genome)]
1. Cob(II)yrinate a,c diamide => Adenosyl cobyrinate a,c diamide. 2 ATP + 2 Cob(II)yrinate a,c diamide + [Reduced NADPH---hemoprotein reductase] <=> 2 Triphosphate + 2 Adenosyl cobyrinate a,c diamide + [Oxidized NADPH---hemoprotein reductase] (R12184, EC 2.5.1.17). Catalysed by cob(I)alamin adenosyltransferase: APA12_07140; cob(I)alamin adenosyltransferase: cobOP (APA12_22490).
2. Adenosyl cobyrinate a,c diamide => Adenosyl cobyrinate hexaamide. Adenosyl cobyrinate a,c diamide + 4 L-Glutamine + 4 ATP + 4 H2O <=> Adenosyl cobyrinate hexaamide + 4 L-Glutamate + 4 Orthophosphate + 4 ADP (R05225, EC 6.3.5.10). Catalysed by adenosylcobyric acid synthase: cobQ (APA12_22480).
3. Adenosyl cobyrinate hexaamide => Adenosyl cobinamide. ATP + Adenosyl cobyrinate hexaamide + (R)-1-Aminopropan-2-ol <=> ADP + Orthophosphate + Adenosyl cobinamide (R07302, EC 6.3.1.10). Catalysed by cobalamin biosynthesis protein CobC: APA12_22460; adenosylcobinamide-phosphate synthase: cobD_cbiB (APA12_22450).
4. Adenosyl cobinamide => Adenosyl cobinamide phosphate. Adenosyl cobinamide + ATP <=> Adenosyl cobinamide phosphate + ADP (R05221, EC 2.7.1.156). Catalysed by adenosylcobinamide kinase / adenosylcobinamide-phosphate guanylyltransferase: cobP (APA12_22420). Alternatively: Adenosyl cobinamide + GTP <=> Adenosyl cobinamide phosphate + GDP (R06558, EC 2.7.1.156). Catalysed by adenosylcobinamide kinase / adenosylcobinamide-phosphate guanylyltransferase: cobP.
  Alternative to steps 3-4: Adenosyl cobyrinate hexaamide => Adenosyl cobinamide phosphate. Adenosyl cobyrinate hexaamide + D-1-Aminopropan-2-ol O-phosphate + ATP <=> Adenosyl cobinamide phosphate + ADP + Orthophosphate (R06529, EC 6.3.1.10). Catalysed by cobalamin biosynthesis protein CobC: APA12_22460; adenosylcobinamide-phosphate synthase: cobD_cbiB.
5. Adenosyl cobinamide phosphate => Adenosine-GDP-cobinamide. Adenosyl cobinamide phosphate + GTP <=> Adenosine-GDP-cobinamide + Diphosphate (R05222, EC 2.7.7.62). Catalysed by adenosylcobinamide kinase / adenosylcobinamide-phosphate guanylyltransferase: cobP.
6. New starting compound: Dimethylbenzimidazole => N1-(5-Phospho-alpha-D-ribosyl)-5,6-dimethylbenzimidazole. Nicotinate D-ribonucleotide + Dimethylbenzimidazole <=> Nicotinate + N1-(5-Phospho-alpha-D-ribosyl)-5,6-dimethylbenzimidazole + H+ (R04148, EC 2.4.2.21). Catalysed by nicotinate-nucleotide--dimethylbenzimidazole phosphoribosyltransferase: APA12_22430.
7. N1-(5-Phospho-alpha-D-ribosyl)-5,6-dimethylbenzimidazole => alpha-Ribazole. N1-(5-Phospho-alpha-D-ribosyl)-5,6-dimethylbenzimidazole + H2O <=> alpha-Ribazole + Orthophosphate (R04594, EC 3.1.3.73). Catalysed by alpha-ribazole phosphatase: APA12_22500, APA12_25880.
8. Adenosine-GDP-cobinamide + alpha-Ribazole => Cobamide coenzyme. Cobamide coenzyme + GMP <=> Adenosine-GDP-cobinamide + alpha-Ribazole (R05223, EC 2.7.8.26). Catalysed by adenosylcobinamide-GDP ribazoletransferase: APA12_22440.

[Cobalamin biosynthesis, anaerobic, uroporphyrinogen III => sirohydrochlorin => cobyrinate a,c-diamide (module M00924, partly present)]
1. Uroporphyrinogen III => Precorrin 2. 2 S-Adenosyl-L-methionine + Uroporphyrinogen III <=> 2 S-Adenosyl-L-homocysteine + Precorrin 2 (R03194, EC 2.1.1.107). Catalysed by uroporphyrin-III C-methyltransferase / precorrin-2 dehydrogenase / sirohydrochlorin ferrochelatase: APA12_21940.
2. Precorrin 2 => Sirohydrochlorin. Precorrin 2 + NAD+ <=> Sirohydrochlorin + NADH + H+ (R03947, EC 1.3.1.76). Catalysed by uroporphyrin-III C-methyltransferase / precorrin-2 dehydrogenase / sirohydrochlorin ferrochelatase: APA12_21940.
3. Sirohydrochlorin => Cobalt-sirohydrochlorin. Reaction R05807. No gene is listed for this step.
4. Cobalt-sirohydrochlorin => Cobalt-factor III. Cobalt-sirohydrochlorin + S-Adenosyl-L-methionine <=> Cobalt-factor III + S-Adenosyl-L-homocysteine (R05808, EC 2.1.1.151). Catalysed by precorrin-2/cobalt-factor-2 C20-methyltransferase: APA12_14540.
5. Cobalt-factor III => Cobalt-precorrin 4. S-Adenosyl-L-methionine + Cobalt-factor III + Reduced acceptor <=> S-Adenosyl-L-homocysteine + Cobalt-precorrin 4 + Acceptor (R11580, EC 2.1.1.272). Catalysed by precorrin-3B C17-methyltransferase / cobalt-factor III methyltransferase: APA12_14530.
6. Cobalt-precorrin 4 => Cobalt-precorrin 5A. Cobalt-precorrin 4 + S-Adenosyl-L-methionine <=> Cobalt-precorrin 5A + S-Adenosyl-L-homocysteine (R05810, EC 2.1.1.271). Catalysed by precorrin-4/cobalt-precorrin-4 C11-methyltransferase: APA12_14490.
7. Cobalt-precorrin 5A => Cobalt-precorrin 5B. Cobalt-precorrin 5A + H2O <=> Cobalt-precorrin 5B + Acetaldehyde (R07772, EC 3.7.1.12). Catalysed by cobalt-precorrin 5A hydrolase: cbiG (APA12_14500).
8. Cobalt-precorrin 5B => Cobalt-precorrin 6. Cobalt-precorrin 5B + S-Adenosyl-L-methionine <=> Cobalt-precorrin 6 + S-Adenosyl-L-homocysteine (R07773, EC 2.1.1.195). Catalysed by cobalt-precorrin-5B (C1)-methyltransferase: cbiD (APA12_14480).
9. Cobalt-precorrin 6 => Cobalt-dihydro-precorrin 6. Cobalt-precorrin 6 + NADH + H+ <=> Cobalt-dihydro-precorrin 6 + NAD+ (R05812, EC 1.3.1.106). Catalysed by precorrin-6A/cobalt-precorrin-6A reductase: APA12_14520.
10. Cobalt-dihydro-precorrin 6 => Cobalt-precorrin 7. Cobalt-dihydro-precorrin 6 + S-Adenosyl-L-methionine <=> Cobalt-precorrin 7 + S-Adenosyl-L-homocysteine + CO2 (R07774, EC 2.1.1.196). Catalysed by precorrin-6B C5,15-methyltransferase / cobalt-precorrin-6B C5,C15-methyltransferase: APA12_14510.
11. Cobalt-precorrin 7 => Cobalt-precorrin 8. Cobalt-precorrin 7 + S-Adenosyl-L-methionine <=> Cobalt-precorrin 8 + S-Adenosyl-L-homocysteine (R07775, EC 2.1.1.289). Catalysed by precorrin-6B C5,15-methyltransferase / cobalt-precorrin-6B C5,C15-methyltransferase: APA12_14510.
12. Cobalt-precorrin 8 <=> Cobyrinate (R05814, EC 5.4.99.60). Catalysed by precorrin-8X/cobalt-precorrin-8 methylmutase: cobH (APA12_14550).
13. Cobyrinate => Cob(II)yrinate a,c diamide. Cobyrinate + 2 L-Glutamine + 2 ATP + 2 H2O <=> Cob(II)yrinate a,c diamide + 2 L-Glutamate + 2 ADP + 2 Orthophosphate (R05815, EC 6.3.5.11). Catalysed by cobyrinic acid a,c-diamide synthase: cbiA (APA12_22510).

[Cobalamin biosynthesis, aerobic, uroporphyrinogen III => precorrin 2 => cobyrinate a,c-diamide (module M00925, partly present)]
1. Uroporphyrinogen III => Precorrin 2. Reaction R03194 (APA12_21940), as in step 1 of module M00924.
2. Precorrin 2 => Precorrin 3A. S-Adenosyl-L-methionine + Precorrin 2 <=> S-Adenosyl-L-homocysteine + Precorrin 3A + H+ (R03948, EC 2.1.1.130). Catalysed by precorrin-2/cobalt-factor-2 C20-methyltransferase: APA12_14540.
3. Precorrin 3A => Precorrin 3B. Precorrin 3A + Oxygen + NADH + H+ <=> Precorrin 3B + NAD+ + H2O (R05217, EC 1.14.13.83). Catalysed by precorrin-3B synthase: cobG (APA12_14560).
4. Precorrin 3B => Precorrin 4. S-Adenosyl-L-methionine + Precorrin 3B <=> S-Adenosyl-L-homocysteine + Precorrin 4 (R05180, EC 2.1.1.131). Catalysed by precorrin-3B C17-methyltransferase / cobalt-factor III methyltransferase: APA12_14530.
5. Precorrin 4 => Precorrin 5. S-Adenosyl-L-methionine + Precorrin 4 <=> S-Adenosyl-L-homocysteine + Precorrin 5 (R05181, EC 2.1.1.133). Catalysed by precorrin-4/cobalt-precorrin-4 C11-methyltransferase: APA12_14490.
6. Precorrin 5 => Precorrin 6X. Reaction R05219. No gene is listed for this step.
7. Precorrin 6X => Precorrin 6Y. Precorrin 6Y + NADP+ <=> Precorrin 6X + NADPH + H+ (R05150, EC 1.3.1.54). Catalysed by precorrin-6A/cobalt-precorrin-6A reductase: APA12_14520.
8. Precorrin 6Y => Precorrin 8X. 2 S-Adenosyl-L-methionine + Precorrin 6Y <=> 2 S-Adenosyl-L-homocysteine + Precorrin 8X + CO2 (R05149, EC 2.1.1.132). Catalysed by precorrin-6B C5,15-methyltransferase / cobalt-precorrin-6B C5,C15-methyltransferase: APA12_14510.
9. Precorrin 8X <=> Hydrogenobyrinate (R05177, EC 5.4.99.61). Catalysed by precorrin-8X/cobalt-precorrin-8 methylmutase: cobH.
10. Hydrogenobyrinate => Hydrogenobyrinate a,c diamide. Hydrogenobyrinate + 2 L-Glutamine + 2 ATP + 2 H2O <=> Hydrogenobyrinate a,c diamide + 2 Orthophosphate + 2 L-Glutamate + 2 ADP (R05224, EC 6.3.5.9). Catalysed by cobyrinic acid a,c-diamide synthase: cbiA.
11. Hydrogenobyrinate a,c diamide => Cob(II)yrinate a,c diamide. Hydrogenobyrinate a,c diamide + Cobalt ion + ATP + H2O <=> Cob(II)yrinate a,c diamide + Orthophosphate + ADP + H+ (R05227, EC 6.6.1.2). Catalysed by cobaltochelatase CobN: cobN (APA12_22520); cobaltochelatase CobS: cobS (APA12_11110); cobaltochelatase CobT: cobT (APA12_11100).

[Heme biosynthesis, plants and bacteria, glutamate => heme (module M00121, partly present)]
1. L-Glutamate => L-Glutamyl-tRNA(Glu). tRNA(Glu) + L-Glutamate + ATP <=> L-Glutamyl-tRNA(Glu) + Diphosphate + AMP (R05578, EC 6.1.1.17). Catalysed by glutamyl-tRNA synthetase: APA12_07620, APA12_19180.
2. L-Glutamyl-tRNA(Glu) => (S)-4-Amino-5-oxopentanoate. Reaction R04109. No gene is listed for this step.
3. (S)-4-Amino-5-oxopentanoate => 5-Aminolevulinate. Reaction R02272. No gene is listed for this step.
4. 5-Aminolevulinate => Porphobilinogen. 2 5-Aminolevulinate <=> Porphobilinogen + 2 H2O (R00036, EC 4.2.1.24). Catalysed by porphobilinogen synthase: APA12_19380.
5. Porphobilinogen => Hydroxymethylbilane. 4 Porphobilinogen + H2O <=> Hydroxymethylbilane + 4 Ammonia (R00084, EC 2.5.1.61). Catalysed by hydroxymethylbilane synthase: APA12_07970.
6. Hydroxymethylbilane => Uroporphyrinogen III. Hydroxymethylbilane <=> Uroporphyrinogen III + H2O (R03165, EC 4.2.1.75). Catalysed by uroporphyrinogen-III synthase: APA12_07980.
7. Uroporphyrinogen III => Coproporphyrinogen III. Uroporphyrinogen III <=> Coproporphyrinogen III + 4 CO2 (R03197, EC 4.1.1.37). Catalysed by uroporphyrinogen decarboxylase: APA12_26790.
8. Coproporphyrinogen III => Protoporphyrinogen IX. Coproporphyrinogen III + Oxygen <=> Protoporphyrinogen IX + 2 CO2 + 2 H2O (R03220, EC 1.3.3.3). Catalysed by coproporphyrinogen III oxidase: APA12_08060. Alternatively: Coproporphyrinogen III + 2 S-Adenosyl-L-methionine <=> Protoporphyrinogen IX + 2 CO2 + 2 L-Methionine + 2 5'-Deoxyadenosine (R06895, EC 1.3.98.3). Catalysed by oxygen-independent coproporphyrinogen III oxidase: APA12_25630.
9. Protoporphyrinogen IX => Protoporphyrin. Protoporphyrinogen IX + 3 Acceptor <=> Protoporphyrin + 3 Reduced acceptor (R12605, EC 1.3.99.-). Catalysed by protoporphyrinogen IX oxidase: APA12_26770.
10. Protoporphyrin => Heme. Protoporphyrin + Fe2+ <=> Heme + 2 H+ (R00310, EC 4.98.1.1). Catalysed by protoporphyrin/coproporphyrin ferrochelatase: APA12_25420.

[Further reactions]
  Coproporphyrin III => Fe-coproporphyrin III. Fe-coproporphyrin III + 2 H+ <=> Coproporphyrin III + Fe2+ (R11329, EC 4.99.1.9). Catalysed by protoporphyrin/coproporphyrin ferrochelatase: APA12_25420.
  Glycine => 5-Aminolevulinate. Succinyl-CoA + Glycine <=> 5-Aminolevulinate + CoA + CO2 (R00830, EC 2.3.1.37). Catalysed by 5-aminolevulinate synthase: APA12_00410.
  Sirohydrochlorin => Siroheme. Siroheme + 2 H+ <=> Fe2+ + Sirohydrochlorin (R02864, EC 4.99.1.4). Catalysed by uroporphyrin-III C-methyltransferase / precorrin-2 dehydrogenase / sirohydrochlorin ferrochelatase: APA12_21940.
  Cob(I)yrinate a,c diamide => Adenosyl cobyrinate a,c diamide. Cob(I)yrinate a,c diamide + ATP <=> Adenosyl cobyrinate a,c diamide + Triphosphate (R05220, EC 2.5.1.17). Catalysed by cob(I)alamin adenosyltransferase: APA12_07140; cob(I)alamin adenosyltransferase: cobOP.
  Uroporphyrinogen I => Coproporphyrinogen I. Uroporphyrinogen I <=> Coproporphyrinogen I + 4 CO2 (R04972, EC 4.1.1.37). Catalysed by uroporphyrinogen decarboxylase: APA12_26790.
  Fe2+ => Fe3+. Oxygen + 4 Fe2+ + 4 H+ <=> 4 Fe3+ + 2 H2O (R00078, EC 1.16.3.1). Catalysed by bacterioferritin: APA12_23530.
  Heme => Heme O. Heme + H2O + trans,trans-Farnesyl diphosphate <=> Heme O + Diphosphate (R07411, EC 2.5.1.141). Catalysed by heme o synthase: APA12_16820.
  Heme O => Heme A. Heme O + H2O + 2 Acceptor <=> Heme A + 2 Reduced acceptor (R07412, EC 1.17.99.9). Catalysed by heme a synthase: APA12_00780.
  Heme => Biliverdin-IX-delta + Fe2+. Heme + 3 Reduced acceptor + 3 Oxygen <=> Biliverdin-IX-delta + CO + Fe2+ + 3 Acceptor + 3 H2O (R11816, EC 1.14.99.58). Catalysed by heme oxygenase (biliverdin-IX-beta and delta-forming): APA12_14070.
  Heme => Biliverdin-IX-beta + Fe2+. Heme + 3 Reduced acceptor + 3 Oxygen <=> Biliverdin-IX-beta + CO + Fe2+ + 3 Acceptor + 3 H2O (R11817, EC 1.14.99.58). Catalysed by heme oxygenase (biliverdin-IX-beta and delta-forming): APA12_14070.
  Cob(I)alamin => Cobamide coenzyme. ATP + Cob(I)alamin <=> Triphosphate + Cobamide coenzyme (R01492, EC 2.5.1.17). Catalysed by cob(I)alamin adenosyltransferase: APA12_07140; cob(I)alamin adenosyltransferase: cobOP.
  Cobinamide => Adenosyl cobinamide. ATP + Cobinamide <=> Triphosphate + Adenosyl cobinamide (R07268, EC 2.5.1.17). Catalysed by cob(I)alamin adenosyltransferase: APA12_07140; cob(I)alamin adenosyltransferase: cobOP.

[Compounds on the reference map, across all species]
L-Glutamate; Heme; Glycine; L-Threonine; Cobamide coenzyme; 5-Aminolevulinate; Bilirubin; Biliverdin; Cytochrome c; Cob(II)alamin; Siroheme; Cob(I)alamin; Porphobilinogen; Aquacob(III)alamin; Hydroxymethylbilane; Uroporphyrinogen III; Protoporphyrinogen IX; Hemoglobin; Chlorophyllide; Protoporphyrin; Precorrin 2; Uroporphyrin III; 4,5-Dioxopentanoate; Cyanocobalamin; Protochlorophyllide; L-Glutamyl-tRNA(Glu); Transferrin[Fe(II)]2; Dimethylbenzimidazole; Transferrin[Fe(III)]2; (R)-1-Aminopropan-2-ol; Coproporphyrinogen III; Aminoimidazole ribotide; Magnesium protoporphyrin; (S)-4-Amino-5-oxopentanoate; D-1-Aminopropan-2-ol O-phosphate; Magnesium protoporphyrin monomethyl ester; N1-(5-Phospho-alpha-D-ribosyl)-5,6-dimethylbenzimidazole; Chlorophyll a; Chlorophyll b; Uroporphyrinogen I; Uroporphyrin I; Coproporphyrinogen I; Coproporphyrin I; Coproporphyrin III; Precorrin 3A; Cobyrinate; Cobinamide; alpha-Ribazole; Coenzyme F430; Sirohydrochlorin; Apoferritin; Apotransferrin; Oxyhemoglobin; Myoglobin; Cytochrome a; Catalase; Peroxidase; (3Z)-Phycocyanobilin; Bilirubin beta-diglucuronide; L-Urobilinogen; I-Urobilinogen; D-Urobilinogen; L-Urobilin; Urobilin; D-Urobilin; Pheophytin a; Bacteriopheophytin; (3Z)-Phycoerythrobilin; (3Z)-Phytochromobilin; Precorrin 6Y; Precorrin 6X; Hydrogenobyrinate; Precorrin 3B; Precorrin 4; Precorrin 8X; Precorrin 5; Hydrogenobyrinate a,c diamide; Cob(II)yrinate a,c diamide; Cob(I)yrinate a,c diamide; Adenosyl cobyrinate a,c diamide; Adenosyl cobyrinate hexaamide; Adenosyl cobinamide; Adenosyl cobinamide phosphate; Adenosine-GDP-cobinamide; Bacteriochlorophyll a; Bacteriochlorophyll b; Cobalt-sirohydrochlorin; Cobalt-precorrin 4; Cobalt-precorrin 6; Cobalt-dihydro-precorrin 6; Cobalt-precorrin 8; 15,16-Dihydrobiliverdin; 13(1)-Hydroxy-magnesium-protoporphyrin IX 13-monomethyl ester; 13(1)-Oxo-magnesium-protoporphyrin IX 13-monomethyl ester; Divinylprotochlorophyllide; Divinyl chlorophyllide a; Divinylchlorophyll a; Zn-Bacteriochlorophyll a; L-Threonine O-3-phosphate; Fe2+; Fe3+; Heme A; Heme O; Cobalt-precorrin 5A; Cobalt-precorrin 5B; Cobalt-precorrin 7; 7(1)-Hydroxychlorophyllide a; Chlorophyllide b; Cobalt-factor III; Pheophorbide a; Red chlorophyll catabolite; Pyropheophorbide a; Primary fluorescent chlorophyll catabolite; 7(1)-Hydroxychlorophyll a; 3-Vinylbacteriochlorophyllide a; 3-Hydroxyethylbacteriochlorophyllide a; 3-Hydroxyethylchlorophyllide a; Bacteriochlorophyllide a; Bacteriochlorophyllide b; 8-Ethyl-12-methyl-3-vinylbacteriochlorophyllide d; Bacteriochlorophyllide d; Bacteriochlorophyllide c; Bacteriochlorophyll d; Bacteriochlorophyll c; Ferritin; 5-Oxo-delta-bilirubin; Geranylgeranyl bacteriochlorophyllide a; Fe-coproporphyrin III; 8,12-Diethyl-3-vinylbacteriochlorophyllide d; 12-Ethyl-8-propyl-3-vinylbacteriochlorophyllide d; 12-Ethyl-8-isobutyl-3-vinylbacteriochlorophyllide d; 8-Ethyl-12-methylbacteriochlorophyllide d; 8,12-Diethylbacteriochlorophyllide d; 12-Ethyl-8-propylbacteriochlorophyllide d; 12-Ethyl-8-isobutylbacteriochlorophyllide d; Geranylgeranyl bacteriochlorophyllide b; Nickel-sirohydrochlorin; Nickel-sirohydrochlorin a,c-diamide; 15,17(3)-Seco-F430-17(3)-acid; Bacteriochlorophyllide e; Biliverdin-IX-delta; Biliverdin-IX-beta; 5-Hydroxybenzimidazole; 12,18-Didecarboxysiroheme; Dihydro-heme d1; Heme d1; 5-Methoxybenzimidazole; 5-Methoxy-6-methylbenzimidazole

[Modules complete in this genome]
  Cobalamin biosynthesis, cobyrinate a,c-diamide => cobalamin (M00122)

[Related pathways]
  Purine metabolism; Alanine, aspartate and glutamate metabolism; Glycine, serine and threonine metabolism; Riboflavin metabolism
